Propanoate metabolism in an organism or community that the file does not name
Subsystem of Pseudomonas_E_qingdaonensis_S5_bc5_testmultiplegenomes (TheMEMOLab/SalmonMicrobialGenomeAtlas_SMGA), a genome-scale metabolic model of an organism or community that the file does not name. It holds 8 reactions and 19 genes.
The model file names no subsystems; reactions are grouped by the subsystem or pathway that their identifiers have in BiGG, VMH, KEGG or MetaCyc, so a group may be only a fragment of its pathway.

- Methylisocitrate ⇌ Pyruvate + Succinate in the cytosol. 2S 3R 3 hydroxybutane 1 2 3 tricarboxylate pyruvate lyase succinate forming (EC 4.1.3.30), encoded by Pseudomonas_E_qingdaonensis_S5_bc5__testmultiplegenomes.RAST.CDS.1265.
- ATP + CoA + Propionate (n-C3:0) → ADP + Phosphate + Propanoyl-CoA in the cytosol. Propanoate CoA ligase ADP forming (EC 6.2.1.13), encoded by Pseudomonas_E_qingdaonensis_S5_bc5__testmultiplegenomes.RAST.CDS.1723.
- Phosphate + Propanoyl-CoA ⇌ CoA + Propanoyl phosphate in the cytosol. propanoyl CoA phosphate propanoyltransferase (EC 2.3.1.-, 2.3.1.222, 2.3.1.8), encoded by Pseudomonas_E_qingdaonensis_S5_bc5__testmultiplegenomes.RAST.CDS.6299 or Pseudomonas_E_qingdaonensis_S5_bc5__testmultiplegenomes.RAST.CDS.6298.
- H2O + Oxaloacetate + Propanoyl-CoA → H+ + CoA + 2-Methylcitrate in the cytosol. propanoyl CoA oxaloacetate C propanoyltransferase thioester hydrolysing 1 carboxyethyl forming (EC 2.3.3.5, 4.1.3.31), encoded by Pseudomonas_E_qingdaonensis_S5_bc5__testmultiplegenomes.RAST.CDS.1266.
- 2-Methylcitrate ⇌ H2O + Cis-2-Methylaconitate in the cytosol. 2 Hydroxybutane 1 2 3 tricarboxylate hydro lyase (EC 4.2.1.79), encoded by Pseudomonas_E_qingdaonensis_S5_bc5__testmultiplegenomes.RAST.CDS.1271 or Pseudomonas_E_qingdaonensis_S5_bc5__testmultiplegenomes.RAST.CDS.1270.
- Methylisocitrate ⇌ H2O + Cis-2-Methylaconitate in the cytosol. 2S 3R 3 Hydroxybutane 1 2 3 tricarboxylate hydro lyase (EC 4.2.1.99), encoded by Pseudomonas_E_qingdaonensis_S5_bc5__testmultiplegenomes.RAST.CDS.1272 or Pseudomonas_E_qingdaonensis_S5_bc5__testmultiplegenomes.RAST.CDS.1275 or Pseudomonas_E_qingdaonensis_S5_bc5__testmultiplegenomes.RAST.CDS.1273.
- CoA + Propinol adenylate → H+ + AMP + Propanoyl-CoA in the cytosol. Propionyladenylate CoA propionyltransferase (EC 6.2.1.1, 6.2.1.17), encoded by Pseudomonas_E_qingdaonensis_S5_bc5__testmultiplegenomes.RAST.CDS.4253 or Pseudomonas_E_qingdaonensis_S5_bc5__testmultiplegenomes.RAST.CDS.835.
- H+ + NADH + Propanal ⇌ NAD+ + 1-Propanol in the cytosol. Propane 1 3 diol NAD plus 1 oxidoreductase (EC 1.1.1.1, 1.1.1.202), encoded by Pseudomonas_E_qingdaonensis_S5_bc5__testmultiplegenomes.RAST.CDS.4326 or Pseudomonas_E_qingdaonensis_S5_bc5__testmultiplegenomes.RAST.CDS.1484 or Pseudomonas_E_qingdaonensis_S5_bc5__testmultiplegenomes.RAST.CDS.1338 or Pseudomonas_E_qingdaonensis_S5_bc5__testmultiplegenomes.RAST.CDS.1980 or Pseudomonas_E_qingdaonensis_S5_bc5__testmultiplegenomes.RAST.CDS.2201 or Pseudomonas_E_qingdaonensis_S5_bc5__testmultiplegenomes.RAST.CDS.2409 or Pseudomonas_E_qingdaonensis_S5_bc5__testmultiplegenomes.RAST.CDS.1337.

Genes: Pseudomonas_E_qingdaonensis_S5_bc5__testmultiplegenomes.RAST.CDS.1265, Pseudomonas_E_qingdaonensis_S5_bc5__testmultiplegenomes.RAST.CDS.1723, Pseudomonas_E_qingdaonensis_S5_bc5__testmultiplegenomes.RAST.CDS.6299, Pseudomonas_E_qingdaonensis_S5_bc5__testmultiplegenomes.RAST.CDS.6298, Pseudomonas_E_qingdaonensis_S5_bc5__testmultiplegenomes.RAST.CDS.4253, Pseudomonas_E_qingdaonensis_S5_bc5__testmultiplegenomes.RAST.CDS.835, Pseudomonas_E_qingdaonensis_S5_bc5__testmultiplegenomes.RAST.CDS.1266, Pseudomonas_E_qingdaonensis_S5_bc5__testmultiplegenomes.RAST.CDS.4326, Pseudomonas_E_qingdaonensis_S5_bc5__testmultiplegenomes.RAST.CDS.1484, Pseudomonas_E_qingdaonensis_S5_bc5__testmultiplegenomes.RAST.CDS.1338, Pseudomonas_E_qingdaonensis_S5_bc5__testmultiplegenomes.RAST.CDS.1980, Pseudomonas_E_qingdaonensis_S5_bc5__testmultiplegenomes.RAST.CDS.2201, Pseudomonas_E_qingdaonensis_S5_bc5__testmultiplegenomes.RAST.CDS.2409, Pseudomonas_E_qingdaonensis_S5_bc5__testmultiplegenomes.RAST.CDS.1337, Pseudomonas_E_qingdaonensis_S5_bc5__testmultiplegenomes.RAST.CDS.1271, Pseudomonas_E_qingdaonensis_S5_bc5__testmultiplegenomes.RAST.CDS.1270, Pseudomonas_E_qingdaonensis_S5_bc5__testmultiplegenomes.RAST.CDS.1272, Pseudomonas_E_qingdaonensis_S5_bc5__testmultiplegenomes.RAST.CDS.1275, Pseudomonas_E_qingdaonensis_S5_bc5__testmultiplegenomes.RAST.CDS.1273